Glyoxylate and dicarboxylate metabolism in Streptococcus pyogenes NZ131
Subsystem of 471876.6 (emmamglass/PATHGENN), a genome-scale metabolic model of Streptococcus pyogenes NZ131. It holds 3 reactions and 4 genes.
The model file names no subsystems; reactions are grouped by the subsystem or pathway that their identifiers have in BiGG, VMH, KEGG or MetaCyc, so a group may be only a fragment of its pathway.
Identifiers like orn:DV701_13055 are KEGG genes, often of other species, which seem to stand in for this genome's matching genes.

1. Phosphoglycolate Phosphatase, Glyoxysomal, EC 3.1.3.18
   2-Phosphoglycolate + H2O => Glycolate + Phosphate  (cytosol)
   Genes: orn:DV701_13055

2. Aminomethyltransferase, EC 1.4.4.2, 1.8.1.4, 2.1.2.10
   NAD + Glycine + Tetrahydrofolate <=> NADH + CO2 + NH3 + 5-10-Methylenetetrahydrofolate  (cytosol)
   Genes: spg:SpyM3_0664 or spz:M5005_Spy0931

3. 2-Keto-4-Hydroxyglutaric Aldolase, EC 4.1.3.16, 4.1.3.42
   4-Hydroxy-2-oxoglutarate <=> Glyoxalate + Pyruvate  (cytosol)
   Genes: soz:Spy49_0533